One subsystem of GCF_019130895.1 (pascalaldo/bigg_models_data), a genome-scale metabolic model of an organism or community that the file does not name: 14 reactions and 15 genes.
The model file names no subsystems; reactions are grouped by the subsystem or pathway that their identifiers have in BiGG, VMH, KEGG or MetaCyc, so a group may be only a fragment of its pathway.

1. Aminopyrimidine aminohydrolase
   H2O + Thiamin → 4-Amino-5-hydroxymethyl-2-methylpyrimidine + 4-Methyl-5-(2-hydroxyethyl)-thiazole + H+  (cytosol)

2. ATP:GTP 3'-diphosphotransferase, EC 2.7.6.5
   ATP + GTP → AMP + Guanosine 3'-diphosphate 5'-triphosphate + H+  (cytosol)
   Genes: CLOINNGCF_019130895_19610

3. NAD kinase
   ATP + NAD+ → ADP + NADP+ + H+  (cytosol)
   Genes: CLOINNGCF_019130895_16310

4. Nucleotide phosphatase
   Nicotinate D-ribonucleoside + Phosphate ⇌ Nicotinate + Alpha-D-Ribose 1-phosphate + H+  (cytosol)
   Genes: CLOINNGCF_019130895_04550

5. Purine-nucleoside phosphorylase
   Phosphate + N Ribosylnicotinamide ⇌ Nicotinamide + Alpha-D-Ribose 1-phosphate + H+  (cytosol)
   Genes: CLOINNGCF_019130895_04550

6. Phosphopantothenate-cysteine ligase
   D-4'-Phosphopantothenate + CTP + L-Cysteine → N-((R)-4-Phosphopantothenoyl)-L-cysteine + CMP + Diphosphate + H+  (cytosol)
   Genes: CLOINNGCF_019130895_18385

7. Pyridoxal kinase
   ATP + Pyridoxal → ADP + Pyridoxal 5'-phosphate + H+  (cytosol)

8. Staphyloferrin A Mediated Iron Acquisition
   Fe2+ + Staphyloferrin A ⇌ Iron bound extracellular staphyloferrin A  (extracellular space)
   Genes: CLOINNGCF_019130895_00630

9. Staphyloferrin B Mediated Iron Acquisition
   Fe2+ + Staphyloferrin B ⇌ Iron bound extracellular staphyloferrin B  (extracellular space)
   Genes: CLOINNGCF_019130895_00630

10. Hydrogen peroxide reductase (thioredoxin), EC 1.11.1.15, 1.11.1.16
   Hydrogen peroxide + Reduced thioredoxin → 2 H2O + Oxidized thioredoxin  (cytosol)
   Genes: CLOINNGCF_019130895_05530 or CLOINNGCF_019130895_15895 or CLOINNGCF_019130895_16605 or CLOINNGCF_019130895_21645 or (CLOINNGCF_019130895_00560 and CLOINNGCF_019130895_16605) or (CLOINNGCF_019130895_05530 and CLOINNGCF_019130895_13305) or (CLOINNGCF_019130895_05530 and CLOINNGCF_019130895_21645) or (CLOINNGCF_019130895_05530 and CLOINNGCF_019130895_23215)

11. Thiazole phosphate synthesis
   ATP + L-Cysteine + 1-deoxy-D-xylulose 5-phosphate + L-Tyrosine → 4-Hydroxy-benzyl alcohol + 4-Methyl-5-(2-phosphoethyl)-thiazole + L-Alanine + AMP + CO2 + H2O + Diphosphate + H+  (cytosol)
   Genes: CLOINNGCF_019130895_19000

12. Thiamine diphosphokinase
   ATP + Thiamin → AMP + Thiamine diphosphate + H+  (cytosol)
   Genes: CLOINNGCF_019130895_21150

13. GcvH-L complex ADP ribosylation
   N-Lipoyl gcvh-L protein + NAD+ → N-Lipoyl ADP-ribose gcvh-L protein + Nicotinamide  (cytosol)

14. GcvH-L complex reverse ADP ribosylation
   N-Lipoyl ADP-ribose gcvh-L protein + H2O → ADPribose + N-Lipoyl gcvh-L protein + H+  (cytosol)
   Genes: CLOINNGCF_019130895_22050

Subsystem: Cofactor and Prosthetic Group Metabolism